SRR9206447.asm1 (Gibbons-Lab/2021_microbiome_course_data): Membrane Lipid Metabolism
Organism: an organism or community that the file does not name
36 reactions and 15 genes.
The model file names no subsystems; reactions are grouped by the subsystem or pathway that their identifiers have in BiGG, VMH, KEGG or MetaCyc, so a group may be only a fragment of its pathway.

1. Acetyl-CoA carboxylase, EC 6.4.1.2
   Acetyl-CoA + ATP + Bicarbonate -> ADP + H+ + Malonyl CoA + Phosphate  (cytosol)
   Genes: k141_104_103 or k141_28_60 or k141_28_61 or k141_63_23 or k141_63_24 or (k141_103_29 and k141_63_23) or (k141_28_61 and k141_63_24) or (k141_28_62 and k141_63_23) or (k141_63_23 and k141_63_24) or (k141_63_23 and k141_63_25) or (k141_103_29 and k141_63_23 and k141_63_25)
   Rhea 11308, 11309; KEGG R00742; MetaNetX MNXR95219

2. Malonyl-CoA-ACP transacylase, EC 2.3.1.-, 2.3.1.0, 2.3.1.39, 2.3.1.85, 2.3.1.86
   Acyl carrier protein + Malonyl CoA <-> CoA + Malonyl-[acyl-carrier protein]  (cytosol)
   Genes: k141_24_441 or (k141_109_60 and k141_24_441)
   KEGG R01626; MetaNetX MNXR101421

3. Acyl-CoA dehydrogenase (hexanoyl-CoA), EC 1.3.99.3
   FAD + Hexanoyl-CoA (n-C6:0CoA) <-> FADH2 + Trans-Hex-2-enoyl-CoA  (cytosol)
   Genes: k141_18_56
   MetaNetX MNXR95303

4. 3-hydroxyacyl-CoA dehydratase (3-hydroxyhexanoyl-CoA), EC 4.2.1.17, 4.2.1.74
   (S)-3-Hydroxyhexanoyl-CoA <-> H2O + Trans-Hex-2-enoyl-CoA  (cytosol)
   Genes: k141_87_22
   Rhea 30547, 30548; KEGG R04749; MetaNetX MNXR97886

5. Acyl-CoA dehydrogenase (octanoyl-CoA), EC 1.3.3.6, 1.3.8.7, 1.3.8.8, 1.3.99.-, 1.3.99.3
   FAD + Octanoyl-CoA (n-C8:0CoA) <-> FADH2 + Trans-Oct-2-enoyl-CoA  (cytosol)
   Genes: k141_18_56
   Rhea 30943, 30944; KEGG R03777; MetaNetX MNXR95304

6. 3-hydroxyacyl-CoA dehydratase (3-hydroxyoctanoyl-CoA), EC 4.2.1.17, 4.2.1.74
   (S)-3-Hydroxyoctanoyl-CoA <-> H2O + Trans-Oct-2-enoyl-CoA  (cytosol)
   Genes: k141_87_22
   Rhea 31199, 31200; KEGG R04746; MetaNetX MNXR97888

7. Acyl-CoA dehydrogenase (decanoyl-CoA), EC 1.3.99.3
   Decanoyl-CoA (n-C10:0CoA) + FAD <-> Trans-Dec-2-enoyl-CoA + FADH2  (cytosol)
   Genes: k141_18_56
   MetaNetX MNXR95298

8. 3-hydroxyacyl-CoA dehydratase (3-hydroxydecanoyl-CoA), EC 4.2.1.17, 4.2.1.74
   (S)-3-Hydroxydecanoyl-CoA <-> Trans-Dec-2-enoyl-CoA + H2O  (cytosol)
   Genes: k141_87_22
   Rhea 31191, 31192; KEGG R04744; MetaNetX MNXR97889

9. Acyl-CoA dehydrogenase (dodecanoyl-CoA), EC 1.3.3.6, 1.3.8.7, 1.3.8.8, 1.3.99.-, 1.3.99.3
   Dodecanoyl-CoA (n-C12:0CoA) + FAD <-> Trans-Dodec-2-enoyl-CoA + FADH2  (cytosol)
   Genes: k141_18_56
   Rhea 31039, 31040; KEGG R03857; MetaNetX MNXR95299

10. 3-hydroxyacyl-CoA dehydratase (3-hydroxydodecanoyl-CoA), EC 4.2.1.17, 4.2.1.74
   (S)-3-Hydroxydodecanoyl-CoA <-> Trans-Dodec-2-enoyl-CoA + H2O  (cytosol)
   Genes: k141_87_22
   Rhea 31075, 31076; KEGG R04170; MetaNetX MNXR97890

11. Acyl-CoA dehydrogenase (tetradecanoyl-CoA), EC 1.3.3.6, 1.3.8.7, 1.3.8.8, 1.3.8.9, 1.3.99.-, 1.3.99.3
   FAD + Tetradecanoyl-CoA (n-C14:0CoA) <-> FADH2 + Trans-Tetradec-2-enoyl-CoA  (cytosol)
   Genes: k141_18_56
   Rhea 28358, 28359; KEGG R03990; MetaNetX MNXR95300

12. 3-cis-2-trans-enoyl-CoA isomerase, EC 5.3.3.8
   Tetradecenoyl-CoA (n-C14:1CoA) <-> Trans-Tetradec-2-enoyl-CoA  (cytosol)
   Genes: k141_87_22
   MetaNetX MNXR96940

13. 3-hydroxyacyl-CoA dehydratase (3-hydroxytetradecanoyl-CoA), EC 4.2.1.17, 4.2.1.74
   (S)-3-Hydroxytetradecanoyl-CoA <-> H2O + Trans-Tetradec-2-enoyl-CoA  (cytosol)
   Genes: k141_87_22
   Rhea 31171, 31172; KEGG R04740; MetaNetX MNXR97891

14. Acyl-CoA dehydrogenase (hexadecanoyl-CoA), EC 1.3.3.6, 1.3.8.7, 1.3.8.8, 1.3.8.9, 1.3.99.-, 1.3.99.3
   FAD + Palmitoyl-CoA (n-C16:0CoA) <-> FADH2 + Trans-Hexadec-2-enoyl-CoA  (cytosol)
   Genes: k141_18_56
   Rhea 30747, 30748; KEGG R01279; MetaNetX MNXR95301

15. 3-cis-2-trans-enoyl-CoA isomerase, EC 5.3.3.8
   Hexadecenoyl-CoA (n-C16:1CoA) <-> Trans-Hexadec-2-enoyl-CoA  (cytosol)
   Genes: k141_87_22
   MetaNetX MNXR96941

16. 3-hydroxyacyl-CoA dehydratase (3-hydroxyhexadecanoyl-CoA), EC 4.2.1.17, 4.2.1.74
   (S)-3-Hydroxyhexadecanoyl-CoA <-> H2O + Trans-Hexadec-2-enoyl-CoA  (cytosol)
   Genes: k141_87_22
   Rhea 31163, 31164; KEGG R04738; MetaNetX MNXR97892

17. Acyl-CoA dehydrogenase (octadecanoyl-CoA)
   FAD + Stearoyl-CoA (n-C18:0CoA) <-> FADH2 + Trans-Octadec-2-enoyl-CoA  (cytosol)
   Genes: k141_18_56
   Rhea 40843, 40844; MetaNetX MNXR95317

18. 3-cis-2-trans-enoyl-CoA isomerase, EC 5.3.3.8
   Octadecenoyl-CoA (n-C18:1CoA) <-> Trans-Octadec-2-enoyl-CoA  (cytosol)
   Genes: k141_87_22
   MetaNetX MNXR96942

19. 3-hydroxyacyl-CoA dehydratase (3-hydroxyoctadecanoyl-CoA), EC 4.2.1.134, 4.2.1.17
   (S)-3-Hydroxyoctadecanoyl-CoA <-> H2O + Trans-Octadec-2-enoyl-CoA  (cytosol)
   Genes: k141_87_22
   MetaNetX MNXR97893

20. 3-hydroxyacyl-CoA dehydratase (3-hydroxybutanoyl-CoA), EC 4.2.1.150, 4.2.1.17, 4.2.1.55
   (S)-3-Hydroxybutanoyl-CoA <-> Crotonoyl-CoA + H2O  (cytosol)
   Genes: k141_87_22
   Rhea 26558, 26559; KEGG R03026; MetaNetX MNXR97883

21. Acyl-CoA dehydrogenase (butanoyl-CoA)
   Crotonoyl-CoA + FADH2 -> Butanoyl-CoA + FAD  (cytosol)
   Genes: k141_18_56 or k141_18_57 or k141_18_58

22. Acetyl-CoA C-acyltransferase (butanoyl-CoA) (r), EC 2.3.1.16, 2.3.1.9
   Acetyl-CoA + Butanoyl-CoA <-> 3-Oxohexanoyl-CoA + CoA  (cytosol)
   Rhea 31111, 31112; KEGG R01177; MetaNetX MNXR95196

23. Acyl-CoA dehydrogenase (butanoyl-CoA), EC 1.3.3.6, 1.3.8.1, 1.3.8.7, 1.3.99.-, 1.3.99.3
   Butanoyl-CoA + FAD -> Crotonoyl-CoA + FADH2  (cytosol)
   Genes: k141_18_56
   Rhea 24004, 24005; KEGG R01175; MetaNetX MNXR95302

24. 3-hydroxyacyl-CoA dehydrogenase (acetoacetyl-CoA), EC 1.1.1.35
   (S)-3-Hydroxybutanoyl-CoA + NAD+ -> Acetoacetyl-CoA + H+ + NADH  (cytosol)
   Genes: k141_24_67
   Rhea 30799, 30800; KEGG R01975; MetaNetX MNXR100541

25. 3-hydroxyacyl-CoA dehydrogenase (3-oxohexanoyl-CoA), EC 1.1.1.211, 1.1.1.35
   (S)-3-Hydroxyhexanoyl-CoA + NAD+ -> 3-Oxohexanoyl-CoA + H+ + NADH  (cytosol)
   Genes: k141_24_67
   Rhea 31143, 31144; KEGG R04748; MetaNetX MNXR100543

26. 3-hydroxyacyl-CoA dehydrogenase (3-oxooctanoyl-CoA), EC 1.1.1.211, 1.1.1.35
   (S)-3-Hydroxyoctanoyl-CoA + NAD+ -> 3-Oxooctanoyl-CoA + H+ + NADH  (cytosol)
   Genes: k141_24_67
   Rhea 31195, 31196; KEGG R04745; MetaNetX MNXR100544

27. 3-hydroxyacyl-CoA dehydrogenase (3-oxodecanoyl-CoA), EC 1.1.1.211, 1.1.1.35
   (S)-3-Hydroxydecanoyl-CoA + NAD+ -> 3-Oxodecanoyl-CoA + H+ + NADH  (cytosol)
   Genes: k141_24_67
   Rhea 31187, 31188; KEGG R04743; MetaNetX MNXR100545

28. 3-hydroxyacyl-CoA dehydrogenase (3-oxododecanoyl-CoA), EC 1.1.1.211, 1.1.1.35
   (S)-3-Hydroxydodecanoyl-CoA + NAD+ -> 3-Oxododecanoyl-CoA + H+ + NADH  (cytosol)
   Genes: k141_24_67
   Rhea 31179, 31180; KEGG R04741; MetaNetX MNXR100546

29. 3-hydroxyacyl-CoA dehydrogenase (3-oxotetradecanoyl-CoA), EC 1.1.1.211, 1.1.1.35
   (S)-3-Hydroxytetradecanoyl-CoA + NAD+ -> 3-Oxotetradecanoyl-CoA + H+ + NADH  (cytosol)
   Genes: k141_24_67
   Rhea 31167, 31168; KEGG R04739; MetaNetX MNXR100547

30. Acetyl-CoA C-acyltransferase (3-oxovaleryl-CoA)
   Acetyl-CoA + Propanoyl-CoA <-> 3-Ocopentanoyl-CoA + CoA  (cytosol)
   MetaNetX MNXR105195

31. 3-hydroxyacyl-CoA dehydrogenase (3-hydroxyacyl-CoA dehydrogenase (3-oxovaleryl-CoA))
   3-Ocopentanoyl-CoA + H+ + NADH <-> 3-Hydroxypentoyl-CoA + NAD+  (cytosol)
   Genes: k141_24_67
   MetaNetX MNXR100745

32. 3-hydroxyacyl-CoA dehydratase (3-hydroxypentanoyl-CoA)
   3-Hydroxypentoyl-CoA <-> H2O + Pent-2-enoyl-CoA  (cytosol)
   Genes: k141_87_22
   MetaNetX MNXR105198

33. 3-hydroxyacyl-CoA dehydrogenase (3-oxohexadecanoyl-CoA), EC 1.1.1.211, 1.1.1.35
   3-Oxohexadecanoyl-CoA + H+ + NADH <-> (S)-3-Hydroxyhexadecanoyl-CoA + NAD+  (cytosol)
   Rhea 31159, 31160; KEGG R04737; MetaNetX MNXR100548

34. 3-hydroxyacyl-CoA dehydrogenase (3-oxohexadecanoyl-CoA), EC 1.1.1.211, 1.1.1.35
   (S)-3-Hydroxyhexadecanoyl-CoA + NAD+ -> 3-Oxohexadecanoyl-CoA + H+ + NADH  (cytosol)
   Genes: k141_24_67
   Rhea 31159, 31160; KEGG R04737; MetaNetX MNXR100548

35. 3-hydroxyacyl-CoA dehydrogenase (3-oxooctadecanoyl-CoA), peroxisomal, EC 1.1.1.35
   3-Oxooctadecanoyl-CoA + H+ + NADH <-> (S)-3-Hydroxyoctadecanoyl-CoA + NAD+  (cytosol)
   MetaNetX MNXR100549

36. 3-hydroxyacyl-CoA dehydrogenase (3-oxooctadecanoyl-CoA), EC 1.1.1.35
   (S)-3-Hydroxyoctadecanoyl-CoA + NAD+ -> 3-Oxooctadecanoyl-CoA + H+ + NADH  (cytosol)
   Genes: k141_87_22
   MetaNetX MNXR100549